One subsystem of target_model_Cluster03_t1pks_t3pks_nrps (kaist-sbml/gem), a genome-scale metabolic model of an organism or community that the file does not name: 3 reactions and 4 genes.

reaction | equation | compartment | EC | gene rule | PMID
L-threo-3-methylaspartate carboxy-aminomethylmutase | L-Glutamate <=> L-threo-3-Methylaspartate | cytoplasm | - | SVEN_RS29825 | -
2-Phosphoglycolate phosphohydrolase | H2O + 2-phosphonatoglycolate(3-) <=> Phosphate + Glycolate | cytoplasm | - | SVEN_RS18365 or SVEN_RS19900 | -
formate:NAD+ oxidoreductase | Formate + Nicotinamide adenine dinucleotide <=> CO2 + Nicotinamide adenine dinucleotide - reduced | cytoplasm | - | SVEN_RS32340 | -

Genes: SVEN_RS29825, SVEN_RS18365, SVEN_RS19900, SVEN_RS32340

Subsystem: Glyoxylate and dicarboxylate metabolism